A KEGG organism pathway
Organism: Brucella suis VBI22 (Prokaryotes > Bacteria > Alphaproteobacteria > Brucella)
Projected from a reference pathway through KEGG orthologs, so not all of it need apply to this organism.

Reaction sequence 1 (genes listed for only part of it):
(1) Uroporphyrinogen III => Precorrin 2. 2 S-Adenosyl-L-methionine + Uroporphyrinogen III <=> 2 S-Adenosyl-L-homocysteine + Precorrin 2 (R03194, EC 2.1.1.107). Catalysed by uroporphyrin-III C-methyltransferase / precorrin-2 dehydrogenase / sirohydrochlorin ferrochelatase: cysG (BSVBI22_A0179); uroporphyrin-III C-methyltransferase: cobA (BSVBI22_A1293).
(2) Precorrin 2 => Sirohydrochlorin. Precorrin 2 + NAD+ <=> Sirohydrochlorin + NADH + H+ (R03947, EC 1.3.1.76). Catalysed by uroporphyrin-III C-methyltransferase / precorrin-2 dehydrogenase / sirohydrochlorin ferrochelatase: cysG.
(3) Sirohydrochlorin => Cobalt-sirohydrochlorin. Reaction R05807. No gene is listed for this step.
(4) Cobalt-sirohydrochlorin => Cobalt-factor III. Cobalt-sirohydrochlorin + S-Adenosyl-L-methionine <=> Cobalt-factor III + S-Adenosyl-L-homocysteine (R05808, EC 2.1.1.151). Catalysed by precorrin-2/cobalt-factor-2 C20-methyltransferase: cobI (BSVBI22_A1284).
(5) Cobalt-factor III => Cobalt-precorrin 4. S-Adenosyl-L-methionine + Cobalt-factor III + Reduced acceptor <=> S-Adenosyl-L-homocysteine + Cobalt-precorrin 4 + Acceptor (R11580, EC 2.1.1.272). Catalysed by precorrin-3B C17-methyltransferase / cobalt-factor III methyltransferase: BSVBI22_A1297; cobalt-precorrin 5A hydrolase / cobalt-factor III methyltransferase / precorrin-3B C17-methyltransferase: BSVBI22_A1285.
(6) Cobalt-precorrin 4 => Cobalt-precorrin 5A. Cobalt-precorrin 4 + S-Adenosyl-L-methionine <=> Cobalt-precorrin 5A + S-Adenosyl-L-homocysteine (R05810, EC 2.1.1.271). Catalysed by precorrin-4/cobalt-precorrin-4 C11-methyltransferase: cobM (BSVBI22_A1296).
(7) Cobalt-precorrin 5A => Cobalt-precorrin 5B. Cobalt-precorrin 5A + H2O <=> Cobalt-precorrin 5B + Acetaldehyde (R07772, EC 3.7.1.12). Catalysed by cobalt-precorrin 5A hydrolase / cobalt-factor III methyltransferase / precorrin-3B C17-methyltransferase: BSVBI22_A1285.
(8) Cobalt-precorrin 5B => Cobalt-precorrin 6. Cobalt-precorrin 5B + S-Adenosyl-L-methionine <=> Cobalt-precorrin 6 + S-Adenosyl-L-homocysteine (R07773, EC 2.1.1.195). Catalysed by cobalt-precorrin-5B (C1)-methyltransferase: cbiD (BSVBI22_A1294).
(9) Cobalt-precorrin 6 => Cobalt-dihydro-precorrin 6. Cobalt-precorrin 6 + NADH + H+ <=> Cobalt-dihydro-precorrin 6 + NAD+ (R05812, EC 1.3.1.106). Catalysed by precorrin-6A/cobalt-precorrin-6A reductase: cobK (BSVBI22_A1295).
(10) Cobalt-dihydro-precorrin 6 => Cobalt-precorrin 7. Cobalt-dihydro-precorrin 6 + S-Adenosyl-L-methionine <=> Cobalt-precorrin 7 + S-Adenosyl-L-homocysteine + CO2 (R07774, EC 2.1.1.196). Catalysed by precorrin-6B C5,15-methyltransferase / cobalt-precorrin-6B C5,C15-methyltransferase: cobL (BSVBI22_A1281).
(11) Cobalt-precorrin 7 => Cobalt-precorrin 8. Cobalt-precorrin 7 + S-Adenosyl-L-methionine <=> Cobalt-precorrin 8 + S-Adenosyl-L-homocysteine (R07775, EC 2.1.1.289). Catalysed by precorrin-6B C5,15-methyltransferase / cobalt-precorrin-6B C5,C15-methyltransferase: cobL.
(12) Cobalt-precorrin 8 <=> Cobyrinate (R05814, EC 5.4.99.60). Catalysed by precorrin-8X/cobalt-precorrin-8 methylmutase: cobH (BSVBI22_A1283).
(13) Cobyrinate => Cob(II)yrinate a,c diamide. Cobyrinate + 2 L-Glutamine + 2 ATP + 2 H2O <=> Cob(II)yrinate a,c diamide + 2 L-Glutamate + 2 ADP + 2 Orthophosphate (R05815, EC 6.3.5.11). Catalysed by cobyrinic acid a,c-diamide synthase: cobB (BSVBI22_A1292).

Reaction sequence 2 (genes listed for only part of it):
(1) L-Glutamate => L-Glutamyl-tRNA(Glu). tRNA(Glu) + L-Glutamate + ATP <=> L-Glutamyl-tRNA(Glu) + Diphosphate + AMP (R05578, EC 6.1.1.17). Catalysed by glutamyl-tRNA synthetase: gltX (BSVBI22_A1012), gltX (BSVBI22_A1143).
(2) L-Glutamyl-tRNA(Glu) => (S)-4-Amino-5-oxopentanoate. Reaction R04109. No gene is listed for this step.
(3) (S)-4-Amino-5-oxopentanoate => 5-Aminolevulinate. 5-Aminolevulinate <=> (S)-4-Amino-5-oxopentanoate (R02272, EC 5.4.3.8). Catalysed by glutamate-1-semialdehyde 2,1-aminomutase: BSVBI22_B0429, BSVBI22_B1099.
(4) 5-Aminolevulinate => Porphobilinogen. 2 5-Aminolevulinate <=> Porphobilinogen + 2 H2O (R00036, EC 4.2.1.24). Catalysed by porphobilinogen synthase: hemB (BSVBI22_A0753).
(5) Porphobilinogen => Hydroxymethylbilane. 4 Porphobilinogen + H2O <=> Hydroxymethylbilane + 4 Ammonia (R00084, EC 2.5.1.61). Catalysed by hydroxymethylbilane synthase: hemC (BSVBI22_A1883).
(6) Hydroxymethylbilane => Uroporphyrinogen III. Hydroxymethylbilane <=> Uroporphyrinogen III + H2O (R03165, EC 4.2.1.75). Catalysed by uroporphyrinogen-III synthase: hemD (BSVBI22_A1882).
(7) Uroporphyrinogen III => Coproporphyrinogen III. Uroporphyrinogen III <=> Coproporphyrinogen III + 4 CO2 (R03197, EC 4.1.1.37). Catalysed by uroporphyrinogen decarboxylase: hemE (BSVBI22_A2062).
(8) Coproporphyrinogen III => Protoporphyrinogen IX. Coproporphyrinogen III + Oxygen <=> Protoporphyrinogen IX + 2 CO2 + 2 H2O (R03220, EC 1.3.3.3). Catalysed by coproporphyrinogen III oxidase: hemF (BSVBI22_A1544). Alternatively: Coproporphyrinogen III + 2 S-Adenosyl-L-methionine <=> Protoporphyrinogen IX + 2 CO2 + 2 L-Methionine + 2 5'-Deoxyadenosine (R06895, EC 1.3.98.3). Catalysed by oxygen-independent coproporphyrinogen III oxidase: hemN-1 (BSVBI22_A0651), hemN-2 (BSVBI22_B1189).
(9) Protoporphyrinogen IX => Protoporphyrin. Protoporphyrinogen IX + 3 Acceptor <=> Protoporphyrin + 3 Reduced acceptor (R12605, EC 1.3.99.-). Catalysed by protoporphyrinogen IX oxidase: BSVBI22_A2061.
(10) Protoporphyrin => Heme. Protoporphyrin + Fe2+ <=> Heme + 2 H+ (R00310, EC 4.98.1.1). Catalysed by protoporphyrin/coproporphyrin ferrochelatase: hemH (BSVBI22_B0076).

Reaction sequence 3 (genes listed for only part of it):
(1) Uroporphyrinogen III => Precorrin 2. Reaction R03194 (cysG, cobA), as in step 1 of reaction sequence 1.
(2) Precorrin 2 => Precorrin 3A. S-Adenosyl-L-methionine + Precorrin 2 <=> S-Adenosyl-L-homocysteine + Precorrin 3A + H+ (R03948, EC 2.1.1.130). Catalysed by precorrin-2/cobalt-factor-2 C20-methyltransferase: cobI.
(3) Precorrin 3A => Precorrin 3B. Precorrin 3A + Oxygen + NADH + H+ <=> Precorrin 3B + NAD+ + H2O (R05217, EC 1.14.13.83). Catalysed by precorrin-3B synthase: BSVBI22_A1282.
(4) Precorrin 3B => Precorrin 4. S-Adenosyl-L-methionine + Precorrin 3B <=> S-Adenosyl-L-homocysteine + Precorrin 4 (R05180, EC 2.1.1.131). Catalysed by precorrin-3B C17-methyltransferase / cobalt-factor III methyltransferase: BSVBI22_A1297; cobalt-precorrin 5A hydrolase / cobalt-factor III methyltransferase / precorrin-3B C17-methyltransferase: BSVBI22_A1285.
(5) Precorrin 4 => Precorrin 5. S-Adenosyl-L-methionine + Precorrin 4 <=> S-Adenosyl-L-homocysteine + Precorrin 5 (R05181, EC 2.1.1.133). Catalysed by precorrin-4/cobalt-precorrin-4 C11-methyltransferase: cobM.
(6) Precorrin 5 => Precorrin 6X. Reaction R05219. No gene is listed for this step.
(7) Precorrin 6X => Precorrin 6Y. Precorrin 6Y + NADP+ <=> Precorrin 6X + NADPH + H+ (R05150, EC 1.3.1.54). Catalysed by precorrin-6A/cobalt-precorrin-6A reductase: cobK.
(8) Precorrin 6Y => Precorrin 8X. 2 S-Adenosyl-L-methionine + Precorrin 6Y <=> 2 S-Adenosyl-L-homocysteine + Precorrin 8X + CO2 (R05149, EC 2.1.1.132). Catalysed by precorrin-6B C5,15-methyltransferase / cobalt-precorrin-6B C5,C15-methyltransferase: cobL.
(9) Precorrin 8X <=> Hydrogenobyrinate (R05177, EC 5.4.99.61). Catalysed by precorrin-8X/cobalt-precorrin-8 methylmutase: cobH.
(10) Hydrogenobyrinate => Hydrogenobyrinate a,c diamide. Hydrogenobyrinate + 2 L-Glutamine + 2 ATP + 2 H2O <=> Hydrogenobyrinate a,c diamide + 2 Orthophosphate + 2 L-Glutamate + 2 ADP (R05224, EC 6.3.5.9). Catalysed by cobyrinic acid a,c-diamide synthase: cobB.
(11) Hydrogenobyrinate a,c diamide => Cob(II)yrinate a,c diamide. Hydrogenobyrinate a,c diamide + Cobalt ion + ATP + H2O <=> Cob(II)yrinate a,c diamide + Orthophosphate + ADP + H+ (R05227, EC 6.6.1.2). Catalysed by cobaltochelatase CobN: cobN (BSVBI22_A1302); cobaltochelatase CobS: BSVBI22_A2018; cobaltochelatase CobT: BSVBI22_A2017.

Reaction sequence 4 (genes listed for only part of it):
(1) Cob(II)yrinate a,c diamide => Adenosyl cobyrinate a,c diamide. 2 ATP + 2 Cob(II)yrinate a,c diamide + [Reduced NADPH---hemoprotein reductase] <=> 2 Triphosphate + 2 Adenosyl cobyrinate a,c diamide + [Oxidized NADPH---hemoprotein reductase] (R12184, EC 2.5.1.17). Catalysed by cob(I)alamin adenosyltransferase: BSVBI22_A1971; cob(I)alamin adenosyltransferase: cobO (BSVBI22_A1301).
(2) Adenosyl cobyrinate a,c diamide => Adenosyl cobyrinate hexaamide. Adenosyl cobyrinate a,c diamide + 4 L-Glutamine + 4 ATP + 4 H2O <=> Adenosyl cobyrinate hexaamide + 4 L-Glutamate + 4 Orthophosphate + 4 ADP (R05225, EC 6.3.5.10). Catalysed by adenosylcobyric acid synthase: cobQ (BSVBI22_A1307).
(3) Adenosyl cobyrinate hexaamide => Adenosyl cobinamide. ATP + Adenosyl cobyrinate hexaamide + (R)-1-Aminopropan-2-ol <=> ADP + Orthophosphate + Adenosyl cobinamide (R07302, EC 6.3.1.10). Catalysed by cobalamin biosynthesis protein CobC: cobC (BSVBI22_A1291); adenosylcobinamide-phosphate synthase: cobD (BSVBI22_A1290).
(4) Adenosyl cobinamide => Adenosyl cobinamide phosphate. Adenosyl cobinamide + ATP <=> Adenosyl cobinamide phosphate + ADP (R05221, EC 2.7.1.156). Catalysed by adenosylcobinamide kinase / adenosylcobinamide-phosphate guanylyltransferase: cobU (BSVBI22_A1304). Alternatively: Adenosyl cobinamide + GTP <=> Adenosyl cobinamide phosphate + GDP (R06558, EC 2.7.1.156). Catalysed by adenosylcobinamide kinase / adenosylcobinamide-phosphate guanylyltransferase: cobU.
  Alternative to steps 3-4: Adenosyl cobyrinate hexaamide => Adenosyl cobinamide phosphate. Adenosyl cobyrinate hexaamide + D-1-Aminopropan-2-ol O-phosphate + ATP <=> Adenosyl cobinamide phosphate + ADP + Orthophosphate (R06529, EC 6.3.1.10). Catalysed by cobalamin biosynthesis protein CobC: cobC; adenosylcobinamide-phosphate synthase: cobD.
(5) Adenosyl cobinamide phosphate => Adenosine-GDP-cobinamide. Adenosyl cobinamide phosphate + GTP <=> Adenosine-GDP-cobinamide + Diphosphate (R05222, EC 2.7.7.62). Catalysed by adenosylcobinamide kinase / adenosylcobinamide-phosphate guanylyltransferase: cobU.
(6) New starting compound: Dimethylbenzimidazole => N1-(5-Phospho-alpha-D-ribosyl)-5,6-dimethylbenzimidazole. Nicotinate D-ribonucleotide + Dimethylbenzimidazole <=> Nicotinate + N1-(5-Phospho-alpha-D-ribosyl)-5,6-dimethylbenzimidazole + H+ (R04148, EC 2.4.2.21). Catalysed by nicotinate-nucleotide--dimethylbenzimidazole phosphoribosyltransferase: cobT (BSVBI22_A0863).
(7) N1-(5-Phospho-alpha-D-ribosyl)-5,6-dimethylbenzimidazole => alpha-Ribazole. Reaction R04594. No gene is listed for this step.
(8) Adenosine-GDP-cobinamide + alpha-Ribazole => Cobamide coenzyme. Cobamide coenzyme + GMP <=> Adenosine-GDP-cobinamide + alpha-Ribazole (R05223, EC 2.7.8.26). Catalysed by adenosylcobinamide-GDP ribazoletransferase: cobS (BSVBI22_A0862).

Further reactions:
  Coproporphyrin III => Fe-coproporphyrin III. Fe-coproporphyrin III + 2 H+ <=> Coproporphyrin III + Fe2+ (R11329, EC 4.99.1.9). Catalysed by protoporphyrin/coproporphyrin ferrochelatase: hemH.
  Glycine => 5-Aminolevulinate. Succinyl-CoA + Glycine <=> 5-Aminolevulinate + CoA + CO2 (R00830, EC 2.3.1.37). Catalysed by 5-aminolevulinate synthase: hemA (BSVBI22_A0320).
  Sirohydrochlorin => Siroheme. Siroheme + 2 H+ <=> Fe2+ + Sirohydrochlorin (R02864, EC 4.99.1.4). Catalysed by uroporphyrin-III C-methyltransferase / precorrin-2 dehydrogenase / sirohydrochlorin ferrochelatase: cysG.
  Cob(II)yrinate a,c diamide => Cob(I)yrinate a,c diamide. 2 Cob(II)yrinate a,c diamide + Reduced FMN <=> 2 Cob(I)yrinate a,c diamide + FMN + 2 H+ (R05218, EC 1.16.8.-). Catalysed by cob(II)yrinic acid a,c-diamide reductase: BSVBI22_A1288.
  Cob(I)yrinate a,c diamide => Adenosyl cobyrinate a,c diamide. Cob(I)yrinate a,c diamide + ATP <=> Adenosyl cobyrinate a,c diamide + Triphosphate (R05220, EC 2.5.1.17). Catalysed by cob(I)alamin adenosyltransferase: BSVBI22_A1971; cob(I)alamin adenosyltransferase: cobO.
  Uroporphyrinogen I => Coproporphyrinogen I. Uroporphyrinogen I <=> Coproporphyrinogen I + 4 CO2 (R04972, EC 4.1.1.37). Catalysed by uroporphyrinogen decarboxylase: hemE.
  Fe2+ => Fe3+. Oxygen + 4 Fe2+ + 4 H+ <=> 4 Fe3+ + 2 H2O (R00078, EC 1.16.3.1). Catalysed by bacterioferritin: bfr (BSVBI22_B0559).
  Heme => Heme O. Heme + H2O + trans,trans-Farnesyl diphosphate <=> Heme O + Diphosphate (R07411, EC 2.5.1.141). Catalysed by heme o synthase: ctaB (BSVBI22_A0470).
  Heme O => Heme A. Heme O + H2O + 2 Acceptor <=> Heme A + 2 Reduced acceptor (R07412, EC 1.17.99.9). Catalysed by heme a synthase: BSVBI22_A0783.
  Cob(I)alamin => Cobamide coenzyme. ATP + Cob(I)alamin <=> Triphosphate + Cobamide coenzyme (R01492, EC 2.5.1.17). Catalysed by cob(I)alamin adenosyltransferase: BSVBI22_A1971; cob(I)alamin adenosyltransferase: cobO.
  Cobinamide => Adenosyl cobinamide. ATP + Cobinamide <=> Triphosphate + Adenosyl cobinamide (R07268, EC 2.5.1.17). Catalysed by cob(I)alamin adenosyltransferase: BSVBI22_A1971; cob(I)alamin adenosyltransferase: cobO.

Name of this pathway: Porphyrin metabolism - Brucella suis VBI22
KEGG pathway bsv00860
Class: Metabolism > Metabolism of cofactors and vitamins

Porphyrins are a group of chemical compounds with the backbone ring structure consisting of four linked pyrrole units. Metal complexes of porphyrins, as well as those of corrinoids with the one-carbon shorter ring structure, play important biological roles. They include iron-containing heme, magnesium-containing chlorophyll, nickel-containing coenzyme F430 and cobalt-containing cobamide (such as vitamin B12 coenzyme) as shown in this map.
